ecoli_k12_genome (kshitijtandon/fisabio-gapseq-workshop): L-arginine degradation VIII (arginine oxidase pathway)
Organism: an organism or community that the file does not name
3 reactions and 10 genes.

1. 2-oxo-5-Guanidinopentanoate carboxy-lyase, EC 4.1.1.75
   H+ + 2-Oxo-5-guanidinopentanoate -> CO2 + 4-Guanidinobutanal  (cytosol)
   Genes: NP_418127.1 or YP_025294.2

2. 4-Guanidinobutanal:NAD+ 1-oxidoreductase, EC 1.2.1.54
   H2O + NAD + 4-Guanidinobutanal <-> 2 H+ + NADH + 4-Guanidinobutanoate  (cytosol)
   Genes: NP_414846.1 or NP_415816.1 or NP_415903.4 or NP_415933.1 or NP_415961.1 or NP_416042.2 or NP_417147.1 or NP_418045.4

3. 4-Guanidinobutanoate amidinohydrolase, EC 3.5.3.7
   H2O + 4-Guanidinobutanoate -> GABA + Urea  (cytosol)

Genes: NP_414846.1, NP_415816.1, NP_415903.4, NP_415933.1, NP_415961.1, NP_416042.2, NP_417147.1, NP_418045.4, NP_418127.1, YP_025294.2